253.52 (emmamglass/ProbioticsAndWomensHealth): Phenylalanine, tyrosine and tryptophan biosynthesis
Organism: Chryseobacterium indologenes
19 reactions and 25 genes.
The model file names no subsystems; reactions are grouped by the subsystem or pathway that their identifiers have in BiGG, VMH, KEGG or MetaCyc, so a group may be only a fragment of its pathway.
Identifiers like puv:PUV_21100 are KEGG genes, often of other species, which seem to stand in for this genome's matching genes.

1. Shikimate 5-Dehydrogenase (rxn27110_c), EC 1.1.1.25, 1.1.1.282
   Shikimate + NADP <-> NADPH + H+ + 3-Dehydroshikimate  (cytosol)
   Genes: puv:PUV_21100 or cio:CEQ15_21940

2. 3-DEHYDROQUINATE-DEHYDRATASE-RXN (rxn30580_c), EC 4.2.1.10
   5-Dehydroquinate <-> 3-Dehydroshikimate + H2O  (cytosol)
   Genes: puv:PUV_21100 or cio:CEQ15_19975

3. L-Arogenate hydro-lyase (decarboxylating) (rxn19253_c), EC 4.2.1.51, 4.2.1.91
   Pretyrosine + H+ -> H2O + CO2 + L-Phenylalanine  (cytosol)
   Genes: cio:CEQ15_02470 or cio:CEQ15_06865

4. ATP:shikimate 3-phosphotransferase (rxn38710_c), EC 2.7.1.71
   ATP + Shikimate <-> 3-phosphoshikimate + ADP + H+  (cytosol)
   Genes: cio:CEQ15_22520 or ahk:NCTC10172_00586

5. 3-Phosphoshikimate 1-Carboxyvinyltransferase (rxn33166_c), EC 2.5.1.19
   Phosphoenolpyruvate + 3-phosphoshikimate -> Phosphate + 5-O--1-Carboxyvinyl-3-phosphoshikimate  (cytosol)
   Genes: emg:BBD33_02220 or cio:CEQ15_16305 or rar:RIA_1481

6. Chorismate Synthase (rxn32460_c), EC 4.2.3.5
   5-O--1-Carboxyvinyl-3-phosphoshikimate -> Chorismate + Phosphate  (cytosol)
   Genes: cio:CEQ15_14735

7. ANS (rxn38043_c), EC 4.1.3.27
   L-Glutamine + Chorismate -> Pyruvate + L-Glutamate + H+ + Anthranilate  (cytosol)
   Genes: cio:CEQ15_02205 or cio:CEQ15_02200

8. ANPRT (rxn38274_c), EC 2.4.2.18
   Anthranilate + PRPP -> N-5-phosphoribosyl-anthranilate + PPi + H+  (cytosol)
   Genes: cio:CEQ15_02195 or daa:AKL17_1428

9. Pra Isomerase (rxn28082_c), EC 5.3.1.24
   N-5-phosphoribosyl-anthranilate <-> 1-(2-carboxyphenylamino)-1-deoxyribulose 5-phosphate  (cytosol)
   Genes: cio:CEQ15_02185

10. 1-(2-Carboxyphenylamino)-1-deoxy-D-ribulose-5-phosphate (rxn33706_c), EC 4.1.1.48
   1-(2-carboxyphenylamino)-1-deoxyribulose 5-phosphate + H+ -> H2O + CO2 + Indoleglycerol phosphate  (cytosol)
   Genes: cio:CEQ15_02190

11. (1S,2R)-1-C-(Indol-3-Yl)Glycerol 3-Phosphate D-Glyceraldehyde-3-Phosphate-Lyase (rxn33281_c), EC 4.1.2.8, 4.2.1.20
   Indoleglycerol phosphate <-> indol + Glyceraldehyde3-phosphate  (cytosol)
   Genes: cio:CEQ15_02175 or cio:CEQ15_02170

12. L-Serine hydro-lyase (adding indoleglycerol-phosphate) (rxn30979_c), EC 4.2.1.122, 4.2.1.20
   L-Serine + indol -> L-Tryptophan + H2O  (cytosol)
   Genes: cio:CEQ15_02175 or cio:CEQ15_02170

13. Chorismate Pyruvate-Lyase (Amino-Accepting; Anthranilate-Forming) (rxn32242_c), EC 4.1.3.27
   NH3 + Chorismate -> H2O + Pyruvate + H+ + Anthranilate  (cytosol)
   Genes: cio:CEQ15_02205 or cio:CEQ15_02200

14. Chorismate Mutase (rxn33299_c), EC 5.4.99.5
   Chorismate -> Prephenate  (cytosol)
   Genes: cio:CEQ15_06860 or ppt:PPS_4894 or cio:CEQ15_04715

15. Prephenate Dehydratase (rxn33346_c), EC 4.2.1.51, 4.2.1.91
   Prephenate + H+ -> H2O + CO2 + Phenylpyruvate  (cytosol)
   Genes: cio:CEQ15_02470 or cio:CEQ15_06865

16. Prephenate Dehydrogenase (rxn33078_c), EC 1.3.1.12
   NAD + Prephenate -> NADH + CO2 + p-hydroxyphenylpyruvate  (cytosol)
   Genes: cio:CEQ15_01355

17. L-arogenate:2-oxoglutarate aminotransferase (rxn37694_c), EC 2.6.1.57, 2.6.1.78
   Oxaloacetate + Pretyrosine <-> L-Aspartate + Prephenate  (cytosol)
   Genes: mdv:C5Q96_00430

18. 2-Deoxy-D-Arabino-Heptulosonate 7-Phosphate Synthetase, Mitochondrial (rxn30366_c), EC 2.5.1.54, 4.1.2.15
   H2O + Phosphoenolpyruvate + D-Erythrose4-phosphate -> Phosphate + DAHP  (cytosol)

19. 3-Dehydroquinate-Synthase-Rxn.D (rxn32559_c), EC 4.2.3.4
   DAHP -> Phosphate + 5-Dehydroquinate  (cytosol)
   Genes: cio:CEQ15_06230

Genes: puv:PUV_21100, cio:CEQ15_19975, cio:CEQ15_21940, cio:CEQ15_02175, cio:CEQ15_02170, cio:CEQ15_14735, cio:CEQ15_02470, cio:CEQ15_06865, cio:CEQ15_22520, ahk:NCTC10172_00586, emg:BBD33_02220, cio:CEQ15_16305, rar:RIA_1481, cio:CEQ15_02195, daa:AKL17_1428, cio:CEQ15_02205, cio:CEQ15_02200, cio:CEQ15_01355, cio:CEQ15_06860, ppt:PPS_4894, cio:CEQ15_04715, cio:CEQ15_02190, cio:CEQ15_06230, cio:CEQ15_02185, mdv:C5Q96_00430